# Cardiolipin Biosynthesis CL(a-13:0/21:0/a-21:0/22:0) (SMP0338827)

Organism: Mus musculus
Category: Metabolite Pathway / Metabolic

## Description
Cardiolipin (CL) is an important component of the inner mitochondrial membrane where it constitutes about 20% of the total lipid composition. It is essential for the optimal function of numerous enzymes that are involved in mitochondrial energy metabolism (Wikipedia). Cardiolipin biosynthesis occurs mainly in the mitochondria, but there also exists an alternative synthesis route for CDP-diacylglycerol that takes place in the endoplasmic reticulum. This second route may supplement this pathway. All membrane-localized enzymes are coloured dark green in the image. First, dihydroxyacetone phosphate (or glycerone phosphate) from glycolysis is used by the cytosolic enzyme glycerol-3-phosphate dehydrogenase [NAD(+)] to synthesize sn-glycerol 3-phosphate. Second, the mitochondrial outer membrane enzyme glycerol-3-phosphate acyltransferase esterifies an acyl-group to the sn-1 position of sn-glycerol 3-phosphate to form 1-acyl-sn-glycerol 3-phosphate (lysophosphatidic acid or LPA). Third, the enzyme 1-acyl-sn-glycerol-3-phosphate acyltransferase converts LPA into phosphatidic acid (PA or 1,2-diacyl-sn-glycerol 3-phosphate) by esterifying an acyl-group to the sn-2 position of the glycerol backbone. PA is then transferred to the inner mitochondrial membrane to continue cardiolipin synthesis. Fourth, magnesium-dependent phosphatidate cytidylyltransferase catalyzes the conversion of PA into CDP-diacylglycerol. Fifth, CDP-diacylglycerol--glycerol-3-phosphate 3-phosphatidyltransferase synthesizes phosphatidylglycerophosphate (PGP). Sixth, phosphatidylglycerophosphatase and protein-tyrosine phosphatase dephosphorylates PGP to form phosphatidylglycerol (PG). Last, cardiolipin synthase catalyzes the synthesis of cardiolipin by transferring a phosphatidyl group from a second CDP-diacylglycerol to PG. It requires a divalent metal cation cofactor.

## References
PMID 3027100, PMID 3755721, PMID 3015943, PMID 1721057, PMID 16682971, PMID 16141072